A KEGG organism pathway
Organism: Clostridium sporogenes (Prokaryotes > Bacteria > Clostridia > Clostridium)
The steps and any description are KEGG's general ones. This genome's genes are matched to them by orthology.

Reaction sequence 1
1) 5-Phospho-alpha-D-ribose 1-diphosphate => 1-(5-Phospho-D-ribosyl)-ATP. 1-(5-Phospho-D-ribosyl)-ATP + Diphosphate <=> ATP + 5-Phospho-alpha-D-ribose 1-diphosphate (R01071, EC 2.4.2.17). Catalysed by ATP phosphoribosyltransferase: hisG (CLSPO_c16090); ATP phosphoribosyltransferase regulatory subunit: hisZ (CLSPO_c16080).
2) 1-(5-Phospho-D-ribosyl)-ATP => Phosphoribosyl-AMP. 1-(5-Phospho-D-ribosyl)-ATP + H2O <=> Phosphoribosyl-AMP + Diphosphate (R04035, EC 3.6.1.31). Catalysed by phosphoribosyl-ATP pyrophosphohydrolase: hisE (CLSPO_c16170).
3) Phosphoribosyl-AMP => 5-(5-Phospho-D-ribosylaminoformimino)-1-(5-phosphoribosyl)-imidazole-4-carboxamide. Phosphoribosyl-AMP + H2O <=> 5-(5-Phospho-D-ribosylaminoformimino)-1-(5-phosphoribosyl)-imidazole-4-carboxamide (R04037, EC 3.5.4.19). Catalysed by phosphoribosyl-AMP cyclohydrolase: hisI (CLSPO_c16160).
4) 5-(5-Phospho-D-ribosylaminoformimino)-1-(5-phosphoribosyl)-imidazole-4-carboxamide <=> N-(5'-Phospho-D-1'-ribulosylformimino)-5-amino-1-(5''-phospho-D-ribosyl)-4-imidazolecarboxamide (R04640, EC 5.3.1.16). Catalysed by phosphoribosylformimino-5-aminoimidazole carboxamide ribotide isomerase: hisA (CLSPO_c16130).
5) N-(5'-Phospho-D-1'-ribulosylformimino)-5-amino-1-(5''-phospho-D-ribosyl)-4-imidazolecarboxamide => D-erythro-1-(Imidazol-4-yl)glycerol 3-phosphate. N-(5'-Phospho-D-1'-ribulosylformimino)-5-amino-1-(5''-phospho-D-ribosyl)-4-imidazolecarboxamide + L-Glutamine <=> D-erythro-1-(Imidazol-4-yl)glycerol 3-phosphate + 1-(5'-Phosphoribosyl)-5-amino-4-imidazolecarboxamide + L-Glutamate (R04558, EC 4.3.2.10). Catalysed by imidazole glycerol-phosphate synthase subunit HisF: hisF (CLSPO_c16150); imidazole glycerol-phosphate synthase subunit HisH: hisH (CLSPO_c16120).
6) D-erythro-1-(Imidazol-4-yl)glycerol 3-phosphate => 3-(Imidazol-4-yl)-2-oxopropyl phosphate. D-erythro-1-(Imidazol-4-yl)glycerol 3-phosphate <=> 3-(Imidazol-4-yl)-2-oxopropyl phosphate + H2O (R03457, EC 4.2.1.19). Catalysed by imidazoleglycerol-phosphate dehydratase: hisB (CLSPO_c16110).
7) 3-(Imidazol-4-yl)-2-oxopropyl phosphate => L-Histidinol phosphate. L-Histidinol phosphate + 2-Oxoglutarate <=> 3-(Imidazol-4-yl)-2-oxopropyl phosphate + L-Glutamate (R03243, EC 2.6.1.9). Catalysed by histidinol-phosphate aminotransferase: hisC (CLSPO_c16140).
8) L-Histidinol phosphate => L-Histidinol. L-Histidinol phosphate + H2O <=> L-Histidinol + Orthophosphate (R03013, EC 3.1.3.15). Catalysed by histidinol-phosphatase (PHP family): hisK (CLSPO_c26550).
9) L-Histidinol => L-Histidinal. L-Histidinol + NAD+ <=> L-Histidinal + NADH + H+ (R03012, EC 1.1.1.23). Catalysed by histidinol dehydrogenase: hisD (CLSPO_c16100).
10) L-Histidinal => L-Histidine. L-Histidinal + H2O + NAD+ <=> L-Histidine + NADH + H+ (R01163, EC 1.1.1.23). Catalysed by histidinol dehydrogenase: hisD.

Reaction sequence 2
1) Glycerone phosphate <=> D-Glyceraldehyde 3-phosphate. D-Glyceraldehyde 3-phosphate <=> Glycerone phosphate (R01015, EC 5.3.1.1). Catalysed by triosephosphate isomerase (TIM): tpiA (CLSPO_c02600).
2) D-Glyceraldehyde 3-phosphate <=> 3-Phospho-D-glyceroyl phosphate. D-Glyceraldehyde 3-phosphate + Orthophosphate + NAD+ <=> 3-Phospho-D-glyceroyl phosphate + NADH + H+ (R01061, EC 1.2.1.12, 1.2.1.59). Catalysed by glyceraldehyde 3-phosphate dehydrogenase (phosphorylating): gap2 (CLSPO_c02580); glyceraldehyde-3-phosphate dehydrogenase (NAD(P)+) (phosphorylating): gap1 (CLSPO_c11050). Alternatively: D-Glyceraldehyde 3-phosphate + Orthophosphate + NADP+ <=> 3-Phospho-D-glyceroyl phosphate + NADPH + H+ (R01063, EC 1.2.1.59). Catalysed by glyceraldehyde-3-phosphate dehydrogenase (NAD(P)+) (phosphorylating): gap1.
3) 3-Phospho-D-glyceroyl phosphate <=> 3-Phospho-D-glycerate. ATP + 3-Phospho-D-glycerate <=> ADP + 3-Phospho-D-glyceroyl phosphate (R01512, EC 2.7.2.3). Catalysed by phosphoglycerate kinase: pgk (CLSPO_c02590).
4) 3-Phospho-D-glycerate <=> 2-Phospho-D-glycerate. 2-Phospho-D-glycerate <=> 3-Phospho-D-glycerate (R01518, EC 5.4.2.12). Catalysed by 2,3-bisphosphoglycerate-independent phosphoglycerate mutase: gpmI (CLSPO_c02610).
5) 2-Phospho-D-glycerate <=> Phosphoenolpyruvate. 2-Phospho-D-glycerate <=> Phosphoenolpyruvate + H2O (R00658, EC 4.2.1.11). Catalysed by enolase 1/2/3: eno (CLSPO_c02620).
6) Phosphoenolpyruvate => Pyruvate. ATP + Pyruvate <=> ADP + Phosphoenolpyruvate (R00200, EC 2.7.1.40). Catalysed by pyruvate kinase: pyk (CLSPO_c35280).

Reaction sequence 3
1) L-Aspartate => 4-Phospho-L-aspartate. ATP + L-Aspartate <=> ADP + 4-Phospho-L-aspartate (R00480, EC 2.7.2.4). Catalysed by aspartate kinase: CLSPO_c17060, dapG (CLSPO_c25090), lysC (CLSPO_c34600).
2) 4-Phospho-L-aspartate => L-Aspartate 4-semialdehyde. L-Aspartate 4-semialdehyde + Orthophosphate + NADP+ <=> 4-Phospho-L-aspartate + NADPH + H+ (R02291, EC 1.2.1.11). Catalysed by aspartate-semialdehyde dehydrogenase: asd2 (CLSPO_c32560).
3) L-Aspartate 4-semialdehyde => L-Homoserine. L-Homoserine + NAD+ <=> L-Aspartate 4-semialdehyde + NADH + H+ (R01773, EC 1.1.1.3). Catalysed by homoserine dehydrogenase: hom1 (CLSPO_c17070), hom2 (CLSPO_c18680). Alternatively: L-Homoserine + NADP+ <=> L-Aspartate 4-semialdehyde + NADPH + H+ (R01775, EC 1.1.1.3). Catalysed by homoserine dehydrogenase: hom1, hom2.
4) L-Homoserine => O-Phospho-L-homoserine. ATP + L-Homoserine <=> ADP + O-Phospho-L-homoserine (R01771, EC 2.7.1.39). Catalysed by homoserine kinase: thrB (CLSPO_c17050).
5) O-Phospho-L-homoserine => L-Threonine. O-Phospho-L-homoserine + H2O <=> L-Threonine + Orthophosphate (R01466, EC 4.2.3.1). Catalysed by threonine synthase: thrC (CLSPO_c17040).

Reaction sequence 4
1) D-Fructose 6-phosphate + D-Glyceraldehyde 3-phosphate <=> D-Erythrose 4-phosphate + D-Xylulose 5-phosphate (R01067, EC 2.2.1.1). Catalysed by transketolase: CLSPO_c35500, CLSPO_c35510.
2) D-Erythrose 4-phosphate + D-Fructose 6-phosphate <=> Sedoheptulose 7-phosphate + D-Glyceraldehyde 3-phosphate. Sedoheptulose 7-phosphate + D-Glyceraldehyde 3-phosphate <=> D-Erythrose 4-phosphate + D-Fructose 6-phosphate (R08575, EC 2.2.1.2). Catalysed by transaldolase: tal1 (CLSPO_c13080), tal2 (CLSPO_c21940).
3) Sedoheptulose 7-phosphate + D-Glyceraldehyde 3-phosphate <=> D-Ribose 5-phosphate + D-Xylulose 5-phosphate (R01641, EC 2.2.1.1). Catalysed by transketolase: CLSPO_c35500, CLSPO_c35510.
4) D-Xylulose 5-phosphate <=> D-Ribulose 5-phosphate. D-Ribulose 5-phosphate <=> D-Xylulose 5-phosphate (R01529, EC 5.1.3.1). Catalysed by ribulose-phosphate 3-epimerase: rpe (CLSPO_c25960).
5) D-Ribulose 5-phosphate <=> D-Ribose 5-phosphate. D-Ribose 5-phosphate <=> D-Ribulose 5-phosphate (R01056, EC 5.3.1.6). Catalysed by ribose 5-phosphate isomerase B: rpiB (CLSPO_c01690).

Reaction sequence 5
1) Oxaloacetate + Acetyl-CoA => Citrate. Citrate + CoA <=> Acetyl-CoA + H2O + Oxaloacetate (R00351, EC 2.3.3.3). Catalysed by citrate (Re)-synthase: leuA (CLSPO_c04550).
2) Citrate => Isocitrate. Citrate <=> cis-Aconitate + H2O (R01325, EC 4.2.1.3). Catalysed by aconitate hydratase A / 2-methylisocitrate dehydratase: leuC (CLSPO_c04560). Then: Isocitrate <=> cis-Aconitate + H2O (R01900, EC 4.2.1.3). Catalysed by aconitate hydratase A / 2-methylisocitrate dehydratase: leuC. Alternatively: Citrate <=> Isocitrate (R01324, EC 4.2.1.3). Catalysed by aconitate hydratase A / 2-methylisocitrate dehydratase: leuC.
3) Isocitrate => 2-Oxoglutarate. Isocitrate + NAD+ <=> 2-Oxoglutarate + CO2 + NADH + H+ (R00709, EC 1.1.1.41). Catalysed by isocitrate dehydrogenase (NAD+): icd (CLSPO_c04570).

Reaction sequence 6
1) Carbamoyl phosphate + L-Ornithine => L-Citrulline. Carbamoyl phosphate + L-Ornithine <=> Orthophosphate + L-Citrulline (R01398, EC 2.1.3.3). Catalysed by ornithine carbamoyltransferase: arcB2 (CLSPO_c26650).
2) L-Citrulline + L-Aspartate => N-(L-Arginino)succinate. ATP + L-Citrulline + L-Aspartate <=> AMP + Diphosphate + N-(L-Arginino)succinate (R01954, EC 6.3.4.5). Catalysed by argininosuccinate synthase: argG (CLSPO_c27470).
3) N-(L-Arginino)succinate => L-Arginine + Fumarate. N-(L-Arginino)succinate <=> Fumarate + L-Arginine (R01086, EC 4.3.2.1). Catalysed by argininosuccinate lyase: argH (CLSPO_c27460).

Reaction sequence 7
1) L-Serine => O-Acetyl-L-serine. L-Serine + Acetyl-CoA <=> O-Acetyl-L-serine + CoA (R00586, EC 2.3.1.30). Catalysed by serine O-acetyltransferase: cysE (CLSPO_c02390), CLSPO_c27630.
2) O-Acetyl-L-serine + Hydrogen sulfide => L-Cysteine. O-Acetyl-L-serine + Hydrogen sulfide <=> L-Cysteine + Acetate (R00897, EC 2.5.1.47). Catalysed by cysteine synthase: cysK1 (CLSPO_c02380), mccA (CLSPO_c07590), cysK2 (CLSPO_c11790).

Reaction sequence 8 (genes listed for only part of it)
1) L-Aspartate => 4-Phospho-L-aspartate. Reaction R00480 (CLSPO_c17060, dapG, lysC), as in step 1 of reaction sequence 3.
2) 4-Phospho-L-aspartate => L-Aspartate 4-semialdehyde. Reaction R02291 (asd2), as in step 2 of reaction sequence 3.
3) L-Aspartate 4-semialdehyde => (2S,4S)-4-Hydroxy-2,3,4,5-tetrahydrodipicolinate. L-Aspartate 4-semialdehyde + Pyruvate <=> (2S,4S)-4-Hydroxy-2,3,4,5-tetrahydrodipicolinate + H2O (R10147, EC 4.3.3.7). Catalysed by 4-hydroxy-tetrahydrodipicolinate synthase: dapA (CLSPO_c32570).
4) (2S,4S)-4-Hydroxy-2,3,4,5-tetrahydrodipicolinate => 2,3,4,5-Tetrahydrodipicolinate. 2,3,4,5-Tetrahydrodipicolinate + NAD+ + H2O <=> (2S,4S)-4-Hydroxy-2,3,4,5-tetrahydrodipicolinate + NADH + H+ (R04198, EC 1.17.1.8). Catalysed by 4-hydroxy-tetrahydrodipicolinate reductase: dapB1 (CLSPO_c08090), dapB2 (CLSPO_c32580). Alternatively: 2,3,4,5-Tetrahydrodipicolinate + NADP+ + H2O <=> (2S,4S)-4-Hydroxy-2,3,4,5-tetrahydrodipicolinate + NADPH + H+ (R04199, EC 1.17.1.8). Catalysed by 4-hydroxy-tetrahydrodipicolinate reductase: dapB1, dapB2.
5) 2,3,4,5-Tetrahydrodipicolinate => N-Succinyl-2-L-amino-6-oxoheptanedioate. Succinyl-CoA + 2,3,4,5-Tetrahydrodipicolinate + H2O <=> CoA + N-Succinyl-2-L-amino-6-oxoheptanedioate (R04365, EC 2.3.1.117). Catalysed by 2,3,4,5-tetrahydropyridine-2,6-dicarboxylate N-succinyltransferase: dapH (CLSPO_c32600).
6) N-Succinyl-2-L-amino-6-oxoheptanedioate => N-Succinyl-LL-2,6-diaminoheptanedioate. Reaction R04475. No gene is listed for this step.
7) N-Succinyl-LL-2,6-diaminoheptanedioate => LL-2,6-Diaminoheptanedioate. N-Succinyl-LL-2,6-diaminoheptanedioate + H2O <=> Succinate + LL-2,6-Diaminoheptanedioate (R02734, EC 3.5.1.18). Catalysed by succinyl-diaminopimelate desuccinylase: pepV (CLSPO_c34660).
8) LL-2,6-Diaminoheptanedioate <=> meso-2,6-Diaminoheptanedioate (R02735, EC 5.1.1.7). Catalysed by diaminopimelate epimerase: dapF (CLSPO_c19040).
9) meso-2,6-Diaminoheptanedioate => L-Lysine. meso-2,6-Diaminoheptanedioate <=> L-Lysine + CO2 (R00451, EC 4.1.1.20). Catalysed by diaminopimelate decarboxylase: lysA (CLSPO_c34590).

Reaction sequence 9 (genes listed for only part of it)
1) L-Aspartate => 4-Phospho-L-aspartate. Reaction R00480 (CLSPO_c17060, dapG, lysC), as in step 1 of reaction sequence 3.
2) 4-Phospho-L-aspartate => L-Aspartate 4-semialdehyde. Reaction R02291 (asd2), as in step 2 of reaction sequence 3.
3) L-Aspartate 4-semialdehyde => L-Homoserine. Reaction R01773 (hom1, hom2), as in step 3 of reaction sequence 3. Alternatively: Reaction R01775 (hom1, hom2), as in step 3 of reaction sequence 3.
4) L-Homoserine => O-Succinyl-L-homoserine. Succinyl-CoA + L-Homoserine <=> CoA + O-Succinyl-L-homoserine (R01777, EC 2.3.1.46). Catalysed by homoserine O-succinyltransferase/O-acetyltransferase: metA (CLSPO_c18670).
5) O-Succinyl-L-homoserine => L-Cystathionine. Reaction R03260. No gene is listed for this step.
6) From the product of step 3: L-Homoserine => O-Phospho-L-homoserine. Reaction R01771 (thrB), as in step 4 of reaction sequence 3.
7) O-Phospho-L-homoserine => L-Cystathionine. Reaction R13363. No gene is listed for this step.
8) L-Cystathionine => L-Homocysteine. L-Cystathionine + H2O <=> L-Homocysteine + Ammonia + Pyruvate (R01286, EC 4.4.1.13). Catalysed by cysteine-S-conjugate beta-lyase: metC (CLSPO_c07610); cysteine-S-conjugate beta-lyase: patB1 (CLSPO_c14420), patB2 (CLSPO_c19660).
9) L-Homocysteine => L-Methionine. 5-Methyltetrahydrofolate + L-Homocysteine <=> Tetrahydrofolate + L-Methionine (R00946, EC 2.1.1.13). Catalysed by 5-methyltetrahydrofolate--homocysteine methyltransferase: metH (CLSPO_c16780).

Reaction sequence 10 (genes listed for only part of it)
1) Pyruvate => (S)-2-Acetolactate. (S)-2-Acetolactate + CO2 <=> 2 Pyruvate (R00226, EC 2.2.1.6). Catalysed by acetolactate synthase I/II/III large subunit: ilvB (CLSPO_c27980).
2) (S)-2-Acetolactate => 3-Hydroxy-3-methyl-2-oxobutanoic acid. Reaction R05071. No gene is listed for this step.
3) 3-Hydroxy-3-methyl-2-oxobutanoic acid => (R)-2,3-Dihydroxy-3-methylbutanoate. Reaction R04440. No gene is listed for this step.
4) (R)-2,3-Dihydroxy-3-methylbutanoate => 3-Methyl-2-oxobutanoic acid. (R)-2,3-Dihydroxy-3-methylbutanoate <=> 3-Methyl-2-oxobutanoic acid + H2O (R04441, EC 4.2.1.9). Catalysed by dihydroxy-acid dehydratase: ilvD (CLSPO_c03190).
5) 3-Methyl-2-oxobutanoic acid <=> L-Valine. L-Valine + 2-Oxoglutarate <=> 3-Methyl-2-oxobutanoic acid + L-Glutamate (R01214, EC 2.6.1.42). Catalysed by branched-chain amino acid aminotransferase: ilvE (CLSPO_c08930), CLSPO_c28290.
6) New starting compound: 2-Oxobutanoate => (S)-2-Aceto-2-hydroxybutanoate. Pyruvate + 2-Oxobutanoate <=> (S)-2-Aceto-2-hydroxybutanoate + CO2 (R08648, EC 2.2.1.6). Catalysed by acetolactate synthase I/II/III large subunit: ilvB.
7) (S)-2-Aceto-2-hydroxybutanoate => (R)-3-Hydroxy-3-methyl-2-oxopentanoate. Reaction R05069. No gene is listed for this step.
8) (R)-3-Hydroxy-3-methyl-2-oxopentanoate => (R)-2,3-Dihydroxy-3-methylpentanoate. Reaction R05068. No gene is listed for this step.
9) (R)-2,3-Dihydroxy-3-methylpentanoate => (S)-3-Methyl-2-oxopentanoic acid. (R)-2,3-Dihydroxy-3-methylpentanoate <=> (S)-3-Methyl-2-oxopentanoic acid + H2O (R05070, EC 4.2.1.9). Catalysed by dihydroxy-acid dehydratase: ilvD.
10) (S)-3-Methyl-2-oxopentanoic acid <=> L-Isoleucine. L-Isoleucine + 2-Oxoglutarate <=> (S)-3-Methyl-2-oxopentanoic acid + L-Glutamate (R02199, EC 2.6.1.42). Catalysed by branched-chain amino acid aminotransferase: ilvE, CLSPO_c28290.

Reaction sequence 11 (genes listed for only part of it)
1) Phosphoenolpyruvate + D-Erythrose 4-phosphate => 2-Dehydro-3-deoxy-D-arabino-heptonate 7-phosphate. Phosphoenolpyruvate + D-Erythrose 4-phosphate + H2O <=> 2-Dehydro-3-deoxy-D-arabino-heptonate 7-phosphate + Orthophosphate (R01826, EC 2.5.1.54). Catalysed by 3-deoxy-7-phosphoheptulonate synthase: aroA1 (CLSPO_c15030), aroF (CLSPO_c20040).
2) 2-Dehydro-3-deoxy-D-arabino-heptonate 7-phosphate => 3-Dehydroquinate. 2-Dehydro-3-deoxy-D-arabino-heptonate 7-phosphate <=> 3-Dehydroquinate + Orthophosphate (R03083, EC 4.2.3.4). Catalysed by 3-dehydroquinate synthase: aroB (CLSPO_c15010), kanC (CLSPO_c21720).
3) 3-Dehydroquinate => 3-Dehydroshikimate. 3-Dehydroquinate <=> 3-Dehydroshikimate + H2O (R03084, EC 4.2.1.10). Catalysed by 3-dehydroquinate dehydratase II: aroQ (CLSPO_c18910).
4) 3-Dehydroshikimate => Shikimate. Reaction R02413. No gene is listed for this step.
5) Shikimate => Shikimate 3-phosphate. ATP + Shikimate <=> ADP + Shikimate 3-phosphate (R02412, EC 2.7.1.71). Catalysed by shikimate kinase: aroK (CLSPO_c18920).
6) Shikimate 3-phosphate => 5-O-(1-Carboxyvinyl)-3-phosphoshikimate. Phosphoenolpyruvate + Shikimate 3-phosphate <=> Orthophosphate + 5-O-(1-Carboxyvinyl)-3-phosphoshikimate (R03460, EC 2.5.1.19). Catalysed by 3-phosphoshikimate 1-carboxyvinyltransferase: aroA2 (CLSPO_c15040).
7) 5-O-(1-Carboxyvinyl)-3-phosphoshikimate => Chorismate. 5-O-(1-Carboxyvinyl)-3-phosphoshikimate <=> Chorismate + Orthophosphate (R01714, EC 4.2.3.5). Catalysed by chorismate synthase: aroC (CLSPO_c31050).

Reaction sequence 12 (genes listed for only part of it)
1) L-Methionine => S-Adenosyl-L-methionine. Orthophosphate + Diphosphate + S-Adenosyl-L-methionine <=> ATP + L-Methionine + H2O (R00177, EC 2.5.1.6). Catalysed by S-adenosylmethionine synthetase: metK (CLSPO_c02010).
2) S-Adenosyl-L-methionine => S-Adenosyl-L-homocysteine. Reaction R10404. No gene is listed for this step.
3) S-Adenosyl-L-homocysteine => S-Ribosyl-L-homocysteine. S-Adenosyl-L-homocysteine + H2O <=> S-Ribosyl-L-homocysteine + Adenine (R00194, EC 3.2.2.9). Catalysed by adenosylhomocysteine nucleosidase: mtnN (CLSPO_c15020).
4) S-Ribosyl-L-homocysteine => L-Homocysteine. S-Ribosyl-L-homocysteine <=> (S)-4,5-Dihydroxypentane-2,3-dione + L-Homocysteine (R01291, EC 4.4.1.21). Catalysed by S-ribosylhomocysteine lyase: luxS (CLSPO_c07600).
5) L-Homocysteine => L-Cystathionine. Reaction R10305. No gene is listed for this step.
6) L-Cystathionine => L-Cysteine. Reaction R01001. No gene is listed for this step.

Reaction sequence 13 (genes listed for only part of it)
1) D-Ribulose 5-phosphate + Formaldehyde <=> D-arabino-Hex-3-ulose 6-phosphate. Reaction R05338. No gene is listed for this step.
2) D-arabino-Hex-3-ulose 6-phosphate <=> D-Fructose 6-phosphate. Reaction R05339. No gene is listed for this step.
3) D-Fructose 6-phosphate <=> D-Fructose 1,6-bisphosphate. ATP + D-Fructose 6-phosphate <=> ADP + D-Fructose 1,6-bisphosphate (R00756, EC 2.7.1.11). Catalysed by 6-phosphofructokinase 1: pfkA (CLSPO_c35290).
4) D-Fructose 1,6-bisphosphate <=> D-Glyceraldehyde 3-phosphate. D-Fructose 1,6-bisphosphate <=> Glycerone phosphate + D-Glyceraldehyde 3-phosphate (R01068, EC 4.1.2.13). Catalysed by fructose-bisphosphate aldolase, class II: fba (CLSPO_c02260).

Further reactions
* L-Threonine => 2-Oxobutanoate. L-Threonine <=> 2-Oxobutanoate + Ammonia (R00996, EC 4.3.1.19). Catalysed by threonine dehydratase: tdcB (CLSPO_c36680).
* (S)-1-Pyrroline-5-carboxylate => L-Proline. L-Proline + NADP+ <=> (S)-1-Pyrroline-5-carboxylate + NADPH + H+ (R01251, EC 1.5.1.2). Catalysed by pyrroline-5-carboxylate reductase: proC (CLSPO_c32850).
* 3-Phospho-D-glycerate <=> 3-Phosphonooxypyruvate. 3-Phospho-D-glycerate + NAD+ <=> 3-Phosphonooxypyruvate + NADH + H+ (R01513, EC 1.1.1.95). Catalysed by D-3-phosphoglycerate dehydrogenase / 2-oxoglutarate reductase: serA (CLSPO_c11320).
* Chorismate <=> Prephenate (R01715, EC 5.4.99.5). Catalysed by chorismate mutase: CLSPO_c18000; chorismate mutase: CLSPO_c31010.
* Phenylpyruvate => L-Phenylalanine. L-Phenylalanine + 2-Oxoglutarate <=> Phenylpyruvate + L-Glutamate (R00694, EC 2.6.1.1, 2.6.1.9). Catalysed by aspartate aminotransferase: aspB1 (CLSPO_c17940), aspB2 (CLSPO_c24980); histidinol-phosphate aminotransferase: hisC; aspartate aminotransferase: CLSPO_c10150.
* 3-(4-Hydroxyphenyl)pyruvate => L-Tyrosine. L-Tyrosine + 2-Oxoglutarate <=> 3-(4-Hydroxyphenyl)pyruvate + L-Glutamate (R00734, EC 2.6.1.1, 2.6.1.9). Catalysed by aspartate aminotransferase: aspB1, aspB2; histidinol-phosphate aminotransferase: hisC; aspartate aminotransferase: CLSPO_c10150.
* D-Ribose 5-phosphate => 5-Phospho-alpha-D-ribose 1-diphosphate. ATP + D-Ribose 5-phosphate <=> AMP + 5-Phospho-alpha-D-ribose 1-diphosphate (R01049, EC 2.7.6.1). Catalysed by ribose-phosphate pyrophosphokinase: prs (CLSPO_c37270).
* Pyruvate => Oxaloacetate. ATP + Pyruvate + HCO3- <=> ADP + Orthophosphate + Oxaloacetate (R00344, EC 6.4.1.1). Catalysed by pyruvate carboxylase: pyc (CLSPO_c34320).
* L-Aspartate <=> Oxaloacetate. L-Aspartate + 2-Oxoglutarate <=> Oxaloacetate + L-Glutamate (R00355, EC 2.6.1.1). Catalysed by aspartate aminotransferase: aspB1, aspB2; aspartate aminotransferase: CLSPO_c10150.
* L-Aspartate => L-Alanine. L-Aspartate <=> L-Alanine + CO2 (R00397, EC 4.1.1.12). Catalysed by aspartate 4-decarboxylase: asd1 (CLSPO_c11660).
* L-Aspartate => L-Asparagine. ATP + L-Aspartate + Ammonia <=> AMP + Diphosphate + L-Asparagine (R00483, EC 6.3.1.1). Catalysed by aspartate--ammonia ligase: asnA (CLSPO_c15320).
* L-Glutamate => L-Glutamine. ATP + L-Glutamate + Ammonia <=> ADP + Orthophosphate + L-Glutamine (R00253, EC 6.3.1.2). Catalysed by glutamine synthetase: glnA (CLSPO_c37470).
* L-Glutamine => L-Glutamate. 2 L-Glutamate + NADP+ <=> L-Glutamine + 2-Oxoglutarate + NADPH + H+ (R00114, EC 1.4.1.13). Catalysed by glutamate synthase (NADPH) small chain: sudA1 (CLSPO_c17240), sudA2 (CLSPO_c22590), sudA4 (CLSPO_c34240).
* L-Threonine <=> Glycine. L-Threonine <=> Glycine + Acetaldehyde (R00751, EC 4.1.2.48). Catalysed by threonine aldolase: ltaE (CLSPO_c22740).
* Glycine <=> L-Serine. 5,10-Methylenetetrahydrofolate + Glycine + H2O <=> Tetrahydrofolate + L-Serine (R00945, EC 2.1.2.1). Catalysed by glycine hydroxymethyltransferase: glyA (CLSPO_c26670).
* L-Serine => Pyruvate. L-Serine <=> Pyruvate + Ammonia (R00220, EC 4.3.1.17, 4.3.1.19). Catalysed by L-serine dehydratase: sdhB (CLSPO_c12300), sdaAA (CLSPO_c12310); threonine dehydratase: tdcB.
* L-Ornithine => L-Proline. L-Ornithine <=> L-Proline + Ammonia (R00671, EC 4.3.1.12). Catalysed by ornithine cyclodeaminase: arcB1 (CLSPO_c08830).
* (S)-1-Pyrroline-5-carboxylate => L-Proline. L-Proline + NAD+ <=> (S)-1-Pyrroline-5-carboxylate + NADH + H+ (R01248, EC 1.5.1.2). Catalysed by pyrroline-5-carboxylate reductase: proC.
* O-Phospho-L-serine => L-Cysteine. O-Phospho-L-serine + Hydrogen sulfide <=> L-Cysteine + Orthophosphate (R07274, EC 2.5.1.47). Catalysed by cysteine synthase: cysK1, mccA, cysK2.
* L-Histidinol => L-Histidine. L-Histidinol + 2 NAD+ + H2O <=> L-Histidine + 2 NADH + 2 H+ (R01158, EC 1.1.1.23). Catalysed by histidinol dehydrogenase: hisD.
* L-Leucine <=> 4-Methyl-2-oxopentanoate. L-Leucine + 2-Oxoglutarate <=> 4-Methyl-2-oxopentanoate + L-Glutamate (R01090, EC 2.6.1.42). Catalysed by branched-chain amino acid aminotransferase: ilvE, CLSPO_c28290.

Name of this pathway: Biosynthesis of amino acids - Clostridium sporogenes
KEGG pathway cld01230
Class: Pathway map

Modules complete in this genome
* Cysteine biosynthesis, serine => cysteine (M00021)
* Histidine biosynthesis, PRPP => histidine (M00026)
* Citrate cycle, first carbon oxidation, oxaloacetate => 2-oxoglutarate (M00010)
* Glycolysis, core module involving three-carbon compounds (M00002)
* PRPP biosynthesis, ribose-5P => PRPP (M00005)
* Pentose phosphate pathway, non-oxidative phase, fructose-6P => ribose-5P (M00007)
* Threonine biosynthesis, aspartate => homoserine => threonine (M00018)
* Arginine biosynthesis, ornithine => arginine (M00844)
